1263029.0 (lanl/friendlyNets): D-Glutamine and D-glutamate metabolism
Organism: Firmicutes bacterium CAG:552
3 reactions and 3 genes.
The model file names no subsystems; reactions are grouped by the subsystem or pathway that their identifiers have in BiGG, VMH, KEGG or MetaCyc, so a group may be only a fragment of its pathway.

1. UDP-N-acetylmuramate:L-alanine ligase (ADP-forming) (rxn02286_c0), EC 6.3.2.8
   UDP-MurNAc + ATP + L-Alanine => UDP-N-acetylmuramoyl-L-alanine + ADP + Phosphate + H+  (cytosol)
   Genes: CDB25960.1

2. UDP-N-acetylmuramoyl-L-alanine:D-glutamate ligase(ADP-forming) (rxn02008_c0), EC 6.3.2.9
   D-Glutamate + ATP + UDP-N-acetylmuramoyl-L-alanine => ADP + Phosphate + H+ + UDP-N-acetylmuramoyl-L-alanyl-D-glutamate  (cytosol)
   Genes: CDB25811.1

3. glutamate racemase (rxn00193_c0), EC 5.1.1.3
   L-Glutamate <=> D-Glutamate  (cytosol)
   Genes: CDB26253.1